Path2Models BMID000000140438: Glycosaminoglycan degradation
Organism: Paenibacillus polymyxa (strain SC2)
3 reactions and 2 genes.
The model assigns no subsystems; reactions are grouped by the KEGG pathway of their KEGG reaction, so a group may be only a fragment of its pathway. Arrows are two-way because the pipeline did not curate directions.

1. MNXR17586_i, EC 3.2.1.35
   H2O + MNXM9283 <=> N-Acetylgalactosamine + MNXM9321  (intracellular)
   Genes: PPSC2_c0392

2. MNXR60523_i, EC 3.2.1.35
   H2O + MNXM7898 <=> MNXM9321 + N-Acetylgalactosamine 4-sulfate  (intracellular)
   Genes: PPSC2_c0392

3. MNXR17580_i, EC 3.2.1.31
   H2O + MNXM9339 <=> D-glucopyranuronate + MNXM9322  (intracellular)
   Genes: PPSC2_c2712